Path2Models BMID000000141284: Carbon fixation in photosynthetic organisms
Organism: Dehalococcoides sp. (strain BAV1)
18 reactions and 19 genes.
The model assigns no subsystems; reactions are grouped by the KEGG pathway of their KEGG reaction, so a group may be only a fragment of its pathway. Arrows are two-way because the pipeline did not curate directions.

1. D-fructose-1,6-bisphosphate D-glyceraldehyde-3-phosphate-lyase (glycerone-phosphate-forming) (MNXR2184_i), EC 4.1.2.13
   D-fructofuranose 1,6-bisphosphate(4-) <-> D-glyceraldehyde 3-phosphate + glycerone phosphate  (intracellular)
   Genes: DehaBAV1_1034
   KEGG R01068, R01070

2. D-glyceraldehyde-3-phosphate:NAD+ oxidoreductase (phosphorylating) (MNXR2549_i), EC 1.2.1.12, 1.2.1.13, 1.2.1.59
   H(+) + NADH(2-) + 3-phosphonato-D-glyceroyl phosphate(4-) <-> D-glyceraldehyde 3-phosphate + NAD(+) + phosphate  (intracellular)
   Genes: DehaBAV1_0565 or MetaCyc_GH6D_574_MONOMER
   KEGG R01061

3. D-glyceraldehyde-3-phosphate aldose-ketose-isomerase (MNXR5115_i), EC 5.3.1.1
   glycerone phosphate <-> D-glyceraldehyde 3-phosphate  (intracellular)
   Genes: DehaBAV1_0672 or MetaCyc_GH6D_687_MONOMER
   KEGG R01015

4. Sedoheptulose-7-phosphate:D-glyceraldehyde-3-phosphate glycolaldehyde transferase (MNXR56324_i), EC 2.2.1.1
   sedoheptulose 7-phosphate(2-) + D-glyceraldehyde 3-phosphate <-> D-xylulose 5-phosphate(2-) + D-ribose 5-phosphate  (intracellular)
   Genes: DehaBAV1_0616 or MetaCyc_GH6D_625_MONOMER
   KEGG R01641

5. D-ribose-5-phosphate aldose-ketose-isomerase (MNXR55894_i), EC 5.3.1.20, 5.3.1.6
   D-ribulose 5-phosphate(2-) <-> D-ribose 5-phosphate  (intracellular)
   Genes: DehaBAV1_0615 or MetaCyc_GH6D_624_MONOMER
   KEGG R01056

6. D-Ribulose-5-phosphate 3-epimerase (MNXR4653_i), EC 5.1.3.1
   D-xylulose 5-phosphate(2-) <-> D-ribulose 5-phosphate(2-)  (intracellular)
   Genes: DehaBAV1_0614 or MetaCyc_GH6D_623_MONOMER
   KEGG R01529

7. D-Fructose 6-phosphate:D-glyceraldehyde-3-phosphate glycolaldehyde transferase (MNXR35646_i), EC 2.2.1.1
   D-xylulose 5-phosphate(2-) + D-erythrose 4-phosphate(2-) <-> D-glyceraldehyde 3-phosphate + beta-D-fructofuranose 6-phosphate(2-)  (intracellular)
   Genes: DehaBAV1_0616 or MetaCyc_GH6D_625_MONOMER
   KEGG R01067, R01830

8. D-glyceraldehyde-3-phosphate:NADP+ oxidoreductase (phosphorylating) (MNXR2550_i), EC 1.2.1.13, 1.2.1.59
   H(+) + 3-phosphonato-D-glyceroyl phosphate(4-) + NADPH <-> NADP(+) + D-glyceraldehyde 3-phosphate + phosphate  (intracellular)
   Genes: DehaBAV1_0565
   KEGG R01063

9. (S)-malate:NADP+ oxidoreductase (MNXR3468_i), EC 1.1.1.299, 1.1.1.82
   H(+) + oxaloacetate + NADPH <-> NADP(+) + (S)-malate  (intracellular)
   Genes: DehaBAV1_0428
   KEGG R00343

10. (S)-malate:NAD+ oxidoreductase (MNXR3464_i), EC 1.1.1.299, 1.1.1.37, 1.1.1.38
   H(+) + NADH(2-) + oxaloacetate <-> NAD(+) + (S)-malate  (intracellular)
   Genes: DehaBAV1_0428 or MetaCyc_GH6D_436_MONOMER
   KEGG R00342

11. (S)-malate:NAD+ oxidoreductase (decarboxylating) (MNXR3470_i), EC 1.1.1.38, 1.1.1.39, 1.1.1.40, 4.1.1.3
   NAD(+) + (S)-malate <-> NADH(2-) + CO(2) + pyruvate  (intracellular)
   KEGG R00214

12. (S)-Malate:NADP+ oxidoreductase(oxaloacetate-decarboxylating) (MNXR3471_i), EC 1.1.1.38, 1.1.1.39, 1.1.1.40, 4.1.1.3
   CO(2) + pyruvate + NADPH <-> NADP(+) + (S)-malate  (intracellular)
   KEGG R00216

13. ATP:oxaloacetate carboxy-lyase (transphosphorylating;phosphoenolpyruvate-forming) (MNXR4383_i), EC 4.1.1.49
   CO(2) + ADP + phosphoenolpyruvate <-> ATP + oxaloacetate  (intracellular)
   KEGG R00341

14. L-Aspartate:2-oxoglutarate aminotransferase (MNXR32641_i), EC 2.6.1.1
   oxaloacetate + L-glutamate <-> 2-oxoglutarate + L-aspartate(1-)  (intracellular)
   Genes: MetaCyc_GH6D_584_MONOMER
   KEGG R00355

15. L-Alanine:2-oxoglutarate aminotransferase (MNXR32635_i), EC 2.6.1.2
   pyruvate + L-glutamate <-> 2-oxoglutarate + L-alanine zwitterion  (intracellular)
   Genes: DehaBAV1_0238
   KEGG R00258

16. D-Fructose-1,6-bisphosphate 1-phosphohydrolase (MNXR39683_i), EC 3.1.3.11
   H2O + D-fructofuranose 1,6-bisphosphate(4-) <-> beta-D-fructofuranose 6-phosphate(2-) + phosphate  (intracellular)
   Genes: DehaBAV1_1034 or DehaBAV1_1157 or MetaCyc_GH6D_1070_MONOMER
   KEGG R00762, R04780

17. Sedoheptulose 1,7-bisphosphate D-glyceraldehyde-3-phosphate-lyase (MNXR2186_i), EC 4.1.2.-, 4.1.2.13
   D-erythrose 4-phosphate(2-) + glycerone phosphate <-> sedoheptulose 1,7-bisphosphate(4-)  (intracellular)
   Genes: DehaBAV1_1034
   KEGG R01829

18. ATP:3-phospho-D-glycerate 1-phosphotransferase (MNXR4189_i), EC 2.7.2.3
   3-phosphonato-D-glyceroyl phosphate(4-) + ADP <-> 3-phospho-D-glycerate + ATP  (intracellular)
   Genes: DehaBAV1_0674 or MetaCyc_GH6D_689_MONOMER
   KEGG R01512

Genes: DehaBAV1_1034, DehaBAV1_0565, MetaCyc_GH6D_574_MONOMER, DehaBAV1_0672, MetaCyc_GH6D_687_MONOMER, DehaBAV1_1157, MetaCyc_GH6D_1070_MONOMER, DehaBAV1_0674, MetaCyc_GH6D_689_MONOMER, DehaBAV1_0428, MetaCyc_GH6D_436_MONOMER, DehaBAV1_0616, MetaCyc_GH6D_625_MONOMER, DehaBAV1_0615, MetaCyc_GH6D_624_MONOMER, DehaBAV1_0614, MetaCyc_GH6D_623_MONOMER, DehaBAV1_0238, MetaCyc_GH6D_584_MONOMER